One subsystem of 1263000.0 (lanl/friendlyNets), a genome-scale metabolic model of Firmicutes bacterium CAG:110: 3 reactions and 3 genes.
The model file names no subsystems; reactions are grouped by the subsystem or pathway that their identifiers have in BiGG, VMH, KEGG or MetaCyc, so a group may be only a fragment of its pathway.

1. alanine racemase, EC 5.1.1.1
   L-Alanine ⇌ D-Alanine  (cytosol)
   Genes: CCX90610.1

2. D-Alanine:2-oxoglutarate aminotransferase, EC 2.6.1.21
   D-Alanine + 2-Oxoglutarate ⇌ D-Glutamate + Pyruvate  (cytosol)
   Genes: CCX92278.1

3. D-AlanineD-Alanine ligase (ADP-forming), EC 6.3.2.4
   ATP + 2 D-Alanine → ADP + Phosphate + H+ + Ala-Ala  (cytosol)
   Genes: CCX91907.1

Genes: CCX92278.1, CCX90610.1, CCX91907.1

Subsystem: D-Alanine metabolism